Cardiolipin Biosynthesis CL(a-13:0/i-16:0/a-25:0/i-16:0)[rac] (PW601007)

Organism: Bos taurus
Category: Metabolic
Propagated by homology from PW455825

Description:
Cardiolipin (CL) is an important component of the inner mitochondrial membrane where it constitutes about 20% of the total lipid composition. It is essential for the optimal function of numerous enzymes that are involved in mitochondrial energy metabolism (Wikipedia). Cardiolipin biosynthesis occurs mainly in the mitochondria, but there also exists an alternative synthesis route for CDP-diacylglycerol that takes place in the endoplasmic reticulum. This second route may supplement this pathway. All membrane-localized enzymes are coloured dark green in the image. First, dihydroxyacetone phosphate (or glycerone phosphate) from glycolysis is used by the cytosolic enzyme glycerol-3-phosphate dehydrogenase [NAD(+)] to synthesize sn-glycerol 3-phosphate. Second, the mitochondrial outer membrane enzyme glycerol-3-phosphate acyltransferase esterifies an acyl-group to the sn-1 position of sn-glycerol 3-phosphate to form 1-acyl-sn-glycerol 3-phosphate (lysophosphatidic acid or LPA). Third, the enzyme 1-acyl-sn-glycerol-3-phosphate acyltransferase converts LPA into phosphatidic acid (PA or 1,2-diacyl-sn-glycerol 3-phosphate) by esterifying an acyl-group to the sn-2 position of the glycerol backbone. PA is then transferred to the inner mitochondrial membrane to continue cardiolipin synthesis. Fourth, magnesium-dependent phosphatidate cytidylyltransferase catalyzes the conversion of PA into CDP-diacylglycerol. Fifth, CDP-diacylglycerol--glycerol-3-phosphate 3-phosphatidyltransferase synthesizes phosphatidylglycerophosphate (PGP). Sixth, phosphatidylglycerophosphatase and protein-tyrosine phosphatase dephosphorylates PGP to form phosphatidylglycerol (PG). Last, cardiolipin synthase catalyzes the synthesis of cardiolipin by transferring a phosphatidyl group from a second CDP-diacylglycerol to PG. It requires a divalent metal cation cofactor.

Reactions among these elements:
1. Dihydroxyacetone phosphate + NADH => Glycerol 3-phosphate + NAD; catalysed by Glycerol-3-phosphate dehydrogenase [NAD(+)], cytoplasmic (GPD1)
2. Anteisotridecanoyl-CoA + Glycerol 3-phosphate => Coenzyme A + LysoPA(a-13:0/0:0); catalysed by Glycerol-3-phosphate acyltransferase
3. LysoPA(a-13:0/0:0) + Isohexadecanoyl-CoA => PA(a-13:0/i-16:0) + Coenzyme A; catalysed by 1-Acyl-sn-glycerol-3-phosphate acyltransferase epsilon
4. Cytidine triphosphate + PA(a-13:0/i-16:0) => Pyrophosphate + CDP-DG(a-13:0/i-16:0); catalysed by Phosphatidate cytidylyltransferase 2
5. CDP-DG(a-13:0/i-16:0) + Glycerol 3-phosphate => PGP(a-13:0/i-16:0) + Cytidine monophosphate; catalysed by CDP-diacylglycerol--glycerol-3-phosphate 3-phosphatidyltransferase, mitochondrial

Proteins:
Glycerol-3-phosphate dehydrogenase [NAD(+)], cytoplasmic (GPD1, Q5EA88); Glycerol-3-phosphate dehydrogenase [NAD(+)], cytoplasmic (GPD1, Q2HJE6); Phosphatidate cytidylyltransferase 2 (CDS2, A0JNC1); CDP-diacylglycerol--glycerol-3-phosphate 3-phosphatidyltransferase, mitochondrial (PGS1, Q2KJ28); Glycerol-3-phosphate acyltransferase; 1-Acyl-sn-glycerol-3-phosphate acyltransferase epsilon; Phosphatidylglycerophosphatase and protein-tyrosine phosphatase 1; Cardiolipin synthase

Genes in the diagram:
GPAM, AGPAT4, PTPMT1, CRLS1

Metabolites:
Anteisotridecanoyl-CoA; CDP-DG(a-13:0/i-16:0); CDP-DG(a-25:0/i-16:0); Coenzyme A; Cytidine monophosphate; Cytidine triphosphate; Dihydroxyacetone phosphate; Glycerol 3-phosphate; Hydrogen Ion; Isohexadecanoyl-CoA; LysoPA(a-13:0/0:0); NAD; NADH; PA(a-13:0/i-16:0); PG(16:0/16:0); PGP(a-13:0/i-16:0); Phosphate; Pyrophosphate; Water